Cardiolipin Biosynthesis CL(i-14:0/a-13:0/i-16:0/i-21:0) (SMP0061023, PW061973)

Organism: Homo sapiens
Category: Disease

Reactions:
1. NADH + Dihydroxyacetone phosphate + Hydrogen Ion => NAD + Glycerol 3-phosphate; catalyst: Glycerol-3-phosphate dehydrogenase [NAD(+)], cytoplasmic (GPD1)
2. Isotetradecanoyl-CoA + Glycerol 3-phosphate => Coenzyme A + LPA(i-14:0/0:0); catalyst: Glycerol-3-phosphate acyltransferase 1, mitochondrial (GPAM)
3. LPA(i-14:0/0:0) + Anteisotridecanoyl-CoA => Coenzyme A + PA(i-14:0/a-13:0); catalyst: 1-acyl-sn-glycerol-3-phosphate acyltransferase epsilon (AGPAT5)
4. Cytidine triphosphate + PA(i-14:0/a-13:0) => CDP-DG(i-14:0/a-13:0) + Pyrophosphate; catalyst: Phosphatidate cytidylyltransferase 2 (CDS2); EC 2.7.7.41
5. CDP-DG(i-14:0/a-13:0) + Glycerol 3-phosphate => Cytidine monophosphate + PGP(i-14:0/a-13:0); catalyst: CDP-diacylglycerol--glycerol-3-phosphate 3-phosphatidyltransferase, mitochondrial (PGS1); EC 2.7.8.5
6. Water + PGP(i-14:0/a-13:0) => PG(i-14:0/a-13:0) + Phosphate; catalyst: Phosphatidylglycerophosphatase and protein-tyrosine phosphatase 1 (PTPMT1)
7. CDP-DG(i-16:0/i-21:0) + PG(i-14:0/a-13:0) => Cytidine monophosphate + CL(i-14:0/a-13:0/i-16:0/i-21:0); catalyst: Cardiolipin synthase (CRLS1)

Linked pathways:
Glycolysis via Dihydroxyacetone phosphate

Proteins:
Phosphatidate cytidylyltransferase 2 (CDS2, O95674); Cardiolipin synthase (CRLS1, Q9UJA2); CDP-diacylglycerol--glycerol-3-phosphate 3-phosphatidyltransferase, mitochondrial (PGS1, Q32NB8); Glycerol-3-phosphate acyltransferase 1, mitochondrial (GPAM, Q9HCL2); Glycerol-3-phosphate dehydrogenase [NAD(+)], cytoplasmic (GPD1, P21695); Phosphatidylglycerophosphatase and protein-tyrosine phosphatase 1 (PTPMT1, Q8WUK0); 1-acyl-sn-glycerol-3-phosphate acyltransferase epsilon (AGPAT5, Q9NUQ2)

Metabolites:
Anteisotridecanoyl-CoA; CDP-DG(i-14:0/a-13:0); CDP-DG(i-16:0/i-21:0); CL(i-14:0/a-13:0/i-16:0/i-21:0); Coenzyme A; Cytidine monophosphate; Cytidine triphosphate; Dihydroxyacetone phosphate; Glycerol 3-phosphate; Hydrogen Ion; Isotetradecanoyl-CoA; LPA(i-14:0/0:0); NAD; NADH; PA(i-14:0/a-13:0); PG(i-14:0/a-13:0); PGP(i-14:0/a-13:0); Phosphate; Pyrophosphate; Water

Summary:
Cardiolipin (CL) is an important component of the inner mitochondrial membrane where it constitutes about 20% of the total lipid composition. It is essential for the optimal function of numerous enzymes that are involved in mitochondrial energy metabolism. (Wikipedia) Cardiolipin biosynthesis occurs mainly in the mitochondria, but there also exists an alternative synthesis route for CDP-diacylglycerol that takes place in the endoplasmic reticulum. This second route may supplement this pathway. All membrane-localized enzymes are coloured dark green in the image. First, dihydroxyacetone phosphate (or glycerone phosphate) from glycolysis is used by the cytosolic enzyme glycerol-3-phosphate dehydrogenase [NAD(+)] to synthesize sn-glycerol 3-phosphate. Second, the mitochondrial outer membrane enzyme glycerol-3-phosphate acyltransferase esterifies an acyl-group to the sn-1 position of sn-glycerol 3-phosphate to form 1-acyl-sn-glycerol 3-phosphate (lysophosphatidic acid or LPA). Third, the enzyme 1-acyl-sn-glycerol-3-phosphate acyltransferase converts LPA into phosphatidic acid (PA or 1,2-diacyl-sn-glycerol 3-phosphate) by esterifying an acyl-group to the sn-2 position of the glycerol backbone. PA is then transferred to the inner mitochondrial membrane to continue cardiolipin synthesis. Fourth, magnesium-dependent phosphatidate cytidylyltransferase catalyzes the conversion of PA into CDP-diacylglycerol. Fifth, CDP-diacylglycerol--glycerol-3-phosphate 3-phosphatidyltransferase synthesizes phosphatidylglycerophosphate (PGP). Sixth, phosphatidylglycerophosphatase and protein-tyrosine phosphatase dephosphorylates PGP to form phosphatidylglycerol (PG). Last, cardiolipin synthase catalyzes the synthesis of cardiolipin by transferring a phosphatidyl group from a second CDP-diacylglycerol to PG. It requires a divalent metal cation cofactor. Newly synthesized cardiolipins undergo remodeling, a process carried out by the enzyme tafazzin. A mutated tafazzin gene disrupts this post-synthetic remodeling and causes Barth syndrome (BTHS), an X-linked human disease (PMID: 16973164). BTHS patients seem to lack acyl specificity and consequently, many potential cardiolipin species can exist (PMID: 16226238).

References:
PMID 16678169, PMID 21173190, PMID 22409430, PMID 18238778, PMID 16460752, PMID 24549054, PMID 7772607, PMID 14702039, PMID 17974005